Peptidoglycan biosynthesis - Lactiplantibacillus plantarum 16
KEGG pathway lpz00550
Organism: Lactiplantibacillus plantarum 16 (Prokaryotes > Bacteria > Bacilli > Lactiplantibacillus)
Projected from a reference pathway through KEGG orthologs, so not all of it need apply to this organism.
Class: Metabolism > Glycan biosynthesis and metabolism

Peptidoglycan is a macromolecule made of long aminosugar strands cross-linked by short peptides. It forms the cell wall in bacteria surrounding the cytoplasmic membrane. The glycan strands are typically comprised of repeating N-acetylglucosamine (GlcNAc) and N-acetylmuramic acid (MurNAc) disaccharides. Each MurNAc is linked to a peptide of three to five amino acid residues. Disaccharide subunits are first assembled on the cytoplasmic side of the bacterial membrane on a polyisoprenoid anchor (lipid I and II). Polymerization of disaccharide subunits by transglycosylases and cross-linking of glycan strands by transpeptidases occur on the other side of the membrane. Bacterial cell wall biosynthesis inhibitors form a major class of antibiotics.

Reactions:
* UDP-N-acetyl-alpha-D-glucosamine => UDP-N-acetyl-3-(1-carboxyvinyl)-D-glucosamine. Phosphoenolpyruvate + UDP-N-acetyl-alpha-D-glucosamine <=> UDP-N-acetyl-3-(1-carboxyvinyl)-D-glucosamine + Orthophosphate (R00660, EC 2.5.1.7). Catalysed by UDP-N-acetylglucosamine 1-carboxyvinyltransferase: Lp16_0440, Lp16_1857.
* UDP-N-acetyl-3-(1-carboxyvinyl)-D-glucosamine => UDP-N-acetylmuramate. UDP-N-acetylmuramate + NAD+ <=> UDP-N-acetyl-3-(1-carboxyvinyl)-D-glucosamine + NADH + H+ (R03191, EC 1.3.1.98). Catalysed by UDP-N-acetylmuramate dehydrogenase: Lp16_0646.
* UDP-N-acetylmuramate => UDP-N-acetylmuramoyl-L-alanine. ATP + UDP-N-acetylmuramate + L-Alanine <=> ADP + Orthophosphate + UDP-N-acetylmuramoyl-L-alanine (R03193, EC 6.3.2.8). Catalysed by UDP-N-acetylmuramate--alanine ligase: Lp16_1127.
* UDP-N-acetylmuramoyl-L-alanine => UDP-N-acetylmuramoyl-L-alanyl-D-glutamate. ATP + UDP-N-acetylmuramoyl-L-alanine + D-Glutamate <=> ADP + Orthophosphate + UDP-N-acetylmuramoyl-L-alanyl-D-glutamate (R02783, EC 6.3.2.9). Catalysed by UDP-N-acetylmuramoylalanine--D-glutamate ligase: Lp16_1718.
* UDP-N-acetylmuramoyl-L-alanyl-gamma-D-glutamyl-L-lysine + D-Alanyl-D-alanine => UDPMurNAc(oyl-L-Ala-D-gamma-Glu-L-Lys-D-Ala-D-Ala). ATP + UDP-N-acetylmuramoyl-L-alanyl-gamma-D-glutamyl-L-lysine + D-Alanyl-D-alanine <=> ADP + Orthophosphate + UDPMurNAc(oyl-L-Ala-D-gamma-Glu-L-Lys-D-Ala-D-Ala) (R04573, EC 6.3.2.10). Catalysed by UDP-N-acetylmuramoyl-tripeptide--D-alanyl-D-alanine ligase: Lp16_0448.
* UDPMurNAc(oyl-L-Ala-D-gamma-Glu-L-Lys-D-Ala-D-Ala) + di-trans,poly-cis-Undecaprenyl phosphate => MurAc(oyl-L-Ala-D-gamma-Glu-L-Lys-D-Ala-D-Ala)-diphospho-undecaprenol. UDPMurNAc(oyl-L-Ala-D-gamma-Glu-L-Lys-D-Ala-D-Ala) + di-trans,poly-cis-Undecaprenyl phosphate <=> UMP + MurAc(oyl-L-Ala-D-gamma-Glu-L-Lys-D-Ala-D-Ala)-diphospho-undecaprenol (R05629, EC 2.7.8.13). Catalysed by phospho-N-acetylmuramoyl-pentapeptide-transferase: Lp16_1719.
* MurAc(oyl-L-Ala-D-gamma-Glu-L-Lys-D-Ala-D-Ala)-diphospho-undecaprenol => Undecaprenyl-diphospho-N-acetylmuramoyl-(N-acetylglucosamine)-L-alanyl-gamma-D-glutamyl-L-lysyl-D-alanyl-D-alanine. MurAc(oyl-L-Ala-D-gamma-Glu-L-Lys-D-Ala-D-Ala)-diphospho-undecaprenol + UDP-N-acetyl-alpha-D-glucosamine <=> Undecaprenyl-diphospho-N-acetylmuramoyl-(N-acetylglucosamine)-L-alanyl-gamma-D-glutamyl-L-lysyl-D-alanyl-D-alanine + UDP (R05662, EC 2.4.1.227). Catalysed by UDP-N-acetylglucosamine--N-acetylmuramyl-(pentapeptide) pyrophosphoryl-undecaprenol N-acetylglucosamine transferase: Lp16_1717.
* Undecaprenyl-diphospho-N-acetylmuramoyl-(N-acetylglucosamine)-L-alanyl-gamma-D-glutamyl-L-lysyl-D-alanyl-D-alanine => Undecaprenyl-diphospho-N-acetylmuramoyl-(N-acetylglucosamine)-L-alanyl-D-isoglutaminyl-L-lysyl-D-alanyl-D-alanine. ATP + Undecaprenyl-diphospho-N-acetylmuramoyl-(N-acetylglucosamine)-L-alanyl-gamma-D-glutamyl-L-lysyl-D-alanyl-D-alanine + Ammonia <=> ADP + Orthophosphate + Undecaprenyl-diphospho-N-acetylmuramoyl-(N-acetylglucosamine)-L-alanyl-D-isoglutaminyl-L-lysyl-D-alanyl-D-alanine (R05030, EC 6.3.5.13). Catalysed by lipid II isoglutaminyl synthase (glutamine-hydrolysing): Lp16_1874; lipid II isoglutaminyl synthase (glutamine-hydrolysing): Lp16_1873.
* UDP-N-acetylmuramoyl-L-alanyl-D-glutamate => UDP-N-acetylmuramoyl-L-alanyl-gamma-D-glutamyl-meso-2,6-diaminopimelate. ATP + UDP-N-acetylmuramoyl-L-alanyl-D-glutamate + meso-2,6-Diaminoheptanedioate <=> ADP + Orthophosphate + UDP-N-acetylmuramoyl-L-alanyl-gamma-D-glutamyl-meso-2,6-diaminopimelate (R02788, EC 6.3.2.13). Catalysed by UDP-N-acetylmuramoyl-L-alanyl-D-glutamate--2,6-diaminopimelate ligase: Lp16_0795.
* UDP-N-acetylmuramoyl-L-alanyl-gamma-D-glutamyl-meso-2,6-diaminopimelate + D-Alanyl-D-alanine => UDP-N-acetylmuramoyl-L-alanyl-D-glutamyl-6-carboxy-L-lysyl-D-alanyl-D-alanine. ATP + UDP-N-acetylmuramoyl-L-alanyl-gamma-D-glutamyl-meso-2,6-diaminopimelate + D-Alanyl-D-alanine <=> ADP + Orthophosphate + UDP-N-acetylmuramoyl-L-alanyl-D-glutamyl-6-carboxy-L-lysyl-D-alanyl-D-alanine (R04617, EC 6.3.2.10). Catalysed by UDP-N-acetylmuramoyl-tripeptide--D-alanyl-D-alanine ligase: Lp16_0448.
* UDP-N-acetylmuramoyl-L-alanyl-D-glutamyl-6-carboxy-L-lysyl-D-alanyl-D-alanine + di-trans,poly-cis-Undecaprenyl phosphate => Undecaprenyl-diphospho-N-acetylmuramoyl-L-alanyl-D-glutamyl-meso-2,6-diaminopimeloyl-D-alanyl-D-alanine. UDP-N-acetylmuramoyl-L-alanyl-D-glutamyl-6-carboxy-L-lysyl-D-alanyl-D-alanine + di-trans,poly-cis-Undecaprenyl phosphate <=> UMP + Undecaprenyl-diphospho-N-acetylmuramoyl-L-alanyl-D-glutamyl-meso-2,6-diaminopimeloyl-D-alanyl-D-alanine (R05630, EC 2.7.8.13). Catalysed by phospho-N-acetylmuramoyl-pentapeptide-transferase: Lp16_1719.
* Undecaprenyl-diphospho-N-acetylmuramoyl-L-alanyl-D-glutamyl-meso-2,6-diaminopimeloyl-D-alanyl-D-alanine => Undecaprenyl-diphospho-N-acetylmuramoyl-(N-acetylglucosamine)-L-alanyl-D-glutamyl-meso-2,6-diaminopimeloyl-D-alanyl-D-alanine. Undecaprenyl-diphospho-N-acetylmuramoyl-L-alanyl-D-glutamyl-meso-2,6-diaminopimeloyl-D-alanyl-D-alanine + UDP-N-acetyl-alpha-D-glucosamine <=> Undecaprenyl-diphospho-N-acetylmuramoyl-(N-acetylglucosamine)-L-alanyl-D-glutamyl-meso-2,6-diaminopimeloyl-D-alanyl-D-alanine + UDP (R05032, EC 2.4.1.227). Catalysed by UDP-N-acetylglucosamine--N-acetylmuramyl-(pentapeptide) pyrophosphoryl-undecaprenol N-acetylglucosamine transferase: Lp16_1717.
* UDP-N-acetyl-3-(1-carboxyvinyl)-D-glucosamine => UDP-N-acetylmuramate. UDP-N-acetylmuramate + NADP+ <=> UDP-N-acetyl-3-(1-carboxyvinyl)-D-glucosamine + NADPH + H+ (R03192, EC 1.3.1.98). Catalysed by UDP-N-acetylmuramate dehydrogenase: Lp16_0646.
* D-Alanine <=> D-Alanyl-D-alanine. ATP + 2 D-Alanine <=> ADP + Orthophosphate + D-Alanyl-D-alanine (R01150, EC 6.3.2.4). Catalysed by D-alanine-D-alanine ligase: Lp16_1844.
* di-trans,poly-cis-Undecaprenol => di-trans,poly-cis-Undecaprenyl phosphate. ATP + di-trans,poly-cis-Undecaprenol <=> ADP + di-trans,poly-cis-Undecaprenyl phosphate (R05626, EC 2.7.1.66). Catalysed by undecaprenol kinase: Lp16_1537.
* trans,trans-Farnesyl diphosphate => di-trans,poly-cis-Undecaprenyl diphosphate. trans,trans-Farnesyl diphosphate + 8 Isopentenyl diphosphate <=> di-trans,poly-cis-Undecaprenyl diphosphate + 8 Diphosphate (R06447, EC 2.5.1.31). Catalysed by undecaprenyl diphosphate synthase: Lp16_1594.
* di-trans,poly-cis-Undecaprenyl diphosphate => di-trans,poly-cis-Undecaprenyl phosphate. di-trans,poly-cis-Undecaprenyl diphosphate + H2O <=> di-trans,poly-cis-Undecaprenyl phosphate + Orthophosphate (R05627, EC 3.6.1.27). Catalysed by undecaprenyl-diphosphatase: Lp16_2667; undecaprenyl-diphosphatase: Lp16_1013.

Other genes on the map:
* Lp16_1349: transpeptidase-transglycosylase (penicillin binding protein 1A) [K05366; EC 2.4.99.28, 3.4.16.4]
* Lp16_1083: transpeptidase-transglycosylase (penicillin binding protein 2A) [K12555; EC 2.4.99.28, 3.4.16.4]
* Lp16_1720: transpeptidase, penicillin binding protein 2B [K08724]
* Lp16_1189: transpeptidase (penicillin binding protein 2B) [K21465]
* Lp16_0988: serine-type D-Ala-D-Ala carboxypeptidase [K07258; EC 3.4.16.4]
* Lp16_2507: serine-type D-Ala-D-Ala carboxypeptidase [K07258; EC 3.4.16.4]
* Lp16_0817: serine-type D-Ala-D-Ala carboxypeptidase [K07260; EC 3.4.17.14]
